BiGGr 562_13780: Exchange and demand reactions
Organism: Escherichia coli (genome 562.13780)
337 reactions.

Boundary reactions, extracellular space, both ways: hydrogenphosphate; carbon dioxide; iron(3+); hydron; manganese(2+); iron(2+); D-glucopyranose; zinc(2+); magnesium(2+); cob(I)alamin(1-); calcium(2+); nickel(2+); copper(2+); selenate; cobalt(2+); water; molybdate; sulfate; ammonium; potassium(1+); sodium(1+); chloride; dioxygen; tungstate; selenite(2-).

Boundary reactions, extracellular space, leaves the system: L-methionine; L-methionine (S)-S-oxide; N-acetyl-D-glucosamine; cellobiose; (R)-carnitine; hypoxanthine; L-isoleucine zwitterion; choline; (S)-lactate; L-leucine zwitterion; D-gluconate; nitrate; L-ornithinium(1+); L-glutamine; L-proline; glycerol; D-mannopyranose; adenine; gamma-aminobutyric acid; acetate; 2-oxoglutarate(2-); L-alanine; L-argininium(1+); L-aspartate(1-); pyruvate; succinate(2-); thymidine; D-ribofuranose; L-tyrosine; cytidine; 2'-deoxycytidine; fumarate(2-); D-glucitol; L-glutamate(1-); guanine; biotinate; 1,4-butanediammonium; spermidine(3+); thymine; xanthosine; 1-(5-hydroxy-2-oxo-2,3-dihydroimidazol-4-yl)urea; uracil; L-valine zwitterion; 7H-xanthine; 2'-deoxyguanosine; aldehydo-L-arabinose; beta-D-fructofuranose; alpha-D-galactose; D-xylopyranose; 2'-deoxyuridine; formate; glycine; dihydrogen; L-lysinium(1+); L-serine; thiamine(1+); L-tryptophan zwitterion; 2'-deoxyinosine; FMN; glutathione disulfide(2-); trimethylamine N-oxide; acetaldehyde; melibiose; sucrose; alpha,alpha-trehalose; palmitoleate; (R)-lactate; myristoleate; hydrogen sulfide; glutathionate(1-); meso-2,6-diaminopimelic acid dizwitterion; N-acetyl-beta-neuraminate; adenosine 5'-monophosphate(2-); dihydroxyacetone; alpha-L-fucose; D-Methionine; L-tartrate(2-); taurine; Maltopentaose; D-glyceraldehyde; D-glucopyranuronate; NMN(-); carbamimidic acid; beta-D-fructofuranose 6-phosphate(2-); L-rhamnopyranose; tetradecanoate; glycolate; D-glucopyranose 6-phosphate(2-); 2-dehydro-3-deoxy-D-gluconate; S-methyl-L-methionine; galactarate(2-); L-idonate; 3H-indole; trans-3-coumarate; acetoacetate; N-acetyl-D-mannosamine; aldehydo-D-galacturonate; adenosine; inosine; sn-glycerol 3-phosphate(2-); butyrate; lactose; octadecanoate; nicotinate; 2'-deoxyadenosine; D-serine; alpha-D-glucosamine 6-phosphate(1-); cadaverine(2+); oleate; cyanate; D-galactonate; glycine betaine; sulfite; L-ascorbic acid; beta-alanine; agmatinium(2+); myo-inositol hexakisphosphate(12-); hydrogenphosphite; hexanoate; L-lyxopyranose; N-Acetylmuramate; decanoate; aldehydo-D-allose; octanoate; 4-(trimethylammonio)butanoate; L-xylulose; GDP(3-); GTP(4-); trimethylammonium; D-fructofuranuronate; Maltotriose; cobinamide; Aerobactin; Coprogen; methane; cobamamide; propionate; nitric oxide; Flavin adenine dinucleotide oxidized; methanol; Fe(III)dicitrate; Fe(III)hydroxamate; Ferrichrome; Fe-enterobactin; Generic ferrioxamine-Fe-III; 3'-AMP(2-); guanosine 3'-monophosphate(2-); 3'-UMP(2-); D-glycerate; (enterobacterial common antigen)x4 core oligosaccharide lipid A.

Boundary reactions, extracellular space, leaves the system: (R)-malate(2-); mercury(2+); ferroheme b(2-); methanesulfonate; 2',3'-cyclic AMP(1-); 2',3'-cyclic GMP(1-); 2',3'-cyclic UMP(1-); sulfonatoacetate; butane-1-sulfonate; ethanesulfonate; tyraminium; IMP(2-); Fe(III)hydoxamate, unloaded; 2,3-diaminopropionate; cadmium(2+); enterobactin; Ferrichrome minus Fe(III); L-cysteinylglycine zwitterion; N,N'-diacetylchitobiose; guanosine 5'-monophosphate(2-); hydrogen peroxide; uridine 5'-monophosphate(2-); pyridoxaminium(1+); fructosyllysine(1+); Phosphoethanolamine KDO(2)-lipid (A); Hepta-acylated core oligosaccharide lipid A (E. coli); ethanolaminium(1+); hexadecanoate; D-glucarate(2-); D-alanine; D-mannitol; maltose; (R)-pantothenate; L-asparagine; citrate(3-); (S)-malate(2-); nitrite; 2-ammonio-2-deoxy-D-glucopyranose; myo-inositol; L-phenylalanine zwitterion; L-threonine zwitterion; uridine; dodecanoate; D-ribofuranose 5-phosphate(2-); glycerol 2-phosphate(2-); Hepta-acylated KDO(2)-lipid (A); cytidine 5'-monophosphate(2-); Maltohexaose; cytosine; ethanol; glycerophosphatidylethanolamine; phenylacetaldehyde; L-histidine zwitterion; dimethyl sulfoxide; (S)-propane-1,2-diol; 3-phenylpropionate; N-acetyl-alpha-D-glucosamine 1-phosphate(2-); galactitol; 1-phosphonato-alpha-D-glucuronate(3-); O-phosphonato-L-threonine(2-); formaldehyde; pyridoxine; N-acetyl-alpha-D-galactosamine; sulfur dioxide; dimethyl sulfide; N-acetyl-alpha-D-galactosamine 1-phosphate(2-); hydrogen cyanide; O(4)-phosphonatotyrosine(2-); UDP-N-acetyl-alpha-D-glucosamine(2-); UDP-N-acetyl-alpha-D-galactosamine(2-); UDP-alpha-D-glucose(2-); UDP-alpha-D-galactose(2-); UDP-alpha-D-glucuronate(3-); 1,4-alpha-D-glucan; O-phosphonato-L-serine(2-); 5'-xanthylate(2-); 2'-deoxyadenosine 5'-monophosphate(2-); 2'-deoxyinosine 5'-phosphate(2-); isethionate; arsenite(3-); thiocyanate; Ferric 2,3-dihydroxybenzoylserine; Ferroxamine minus Fe(3); choline alfoscerate; sn-glycero-3-phosphoglycerol(1-); 1-(sn-glycero-3-O-phosphonato)-1D-myo-inositol; sn-glycero-3-phosphoserine(1-); 2-phenylethanaminium; 3,4-dihydroxyphenylacetaldehyde; L-cysteine zwitterion; guanosine; orotate; 2-(alpha-D-mannosyl)-D-glycerate; L-methionine (R)-S-oxide; 2'-deoxyguanosine 5'-monophosphate(2-); (4-hydroxyphenyl)acetaldehyde; 3-(3-hydroxyphenyl)propanoate; alpha-D-mannose 6-phosphate(2-); Thiosulfate; dinitrogen oxide; Maltotetraose; D-alanyl-D-alanine zwitterion; dTMP(2-); (R)-lipoic acid; pyridoxal; D-glucopyranose 1-phosphate(2-); L-prolinylglycine zwitterion; beta-D-galactose; dUMP(2-); (R)-propane-1,2-diol; superoxide; alpha-D-galactose 1-phosphate(2-); 2'-deoxycytosine 5'-monophosphate(2-); 2',3'-cyclic CMP(1-); 3'-CMP(2-); 7H-purine-2,6,8-triol; shikimate; Coprogen unloaded (no Fe(III)); silver(1+); D-cysteine zwitterion; O-acetyl-L-serine; copper(1+); aerobactinate(3-); dopaminium(1+); D-tartrate(2-); L-galactonate; L-homoserine; (S)-carnitine; L-alanine-D-glutamate-meso-2,6-diaminoheptanedioate-D-alanine; 5-dehydro-D-gluconate; L-alanine-D-glutamate-meso-2,6-diaminoheptanedioate; psicosyllysine(1+); N-Acetyl-D-glucosamine(anhydrous)N-Acetylmuramic acid; propanal; L-alanyl-D-glutamate(1-); S-methyl-5-thio-D-ribofuranose; L-alanyl-L-glutamate(1-); tetracycline zwitterion; minocycline zwitterion; hydroquinone O-beta-D-glucopyranoside; D-xylonate; (2R,4S)-2-methyltetrahydrofuran-2,3,3,4-tetrol; doxorubicin; 3-sulfopropanediol(1-); caesium(1+); Fusidic acid; methylphosphonate(1-); chloramphenicol; novobiocin; 2-deoxy-D-glucopyranose.

Boundary reactions, extracellular space, leaves the system: 6-sulfo-alpha-D-quinovose(1-); N-(4-aminobenzoyl)-L-glutamate; rifampicin; 1-O-methyl-Beta-D-glucuronate; (-)-quinic acid; 3-hydroxypropionate.

Boundary reactions, cytosol, leaves the system: S-adenosyl-4-methylthio-2-oxobutanoate; 5-deoxy-D-ribose; oxamate; ammonioacetaldehyde; p-cresol; (2R,4S)-2-methyltetrahydrofuran-2,3,3,4-tetrol.